SRR9222124.asm1 (Gibbons-Lab/2021_microbiome_course_data): Histidine metabolism
Organism: an organism or community that the file does not name
11 reactions and 5 genes.
The model file names no subsystems; reactions are grouped by the subsystem or pathway that their identifiers have in BiGG, VMH, KEGG or MetaCyc, so a group may be only a fragment of its pathway.

1. Imidazoleglycerol-phosphate dehydratase (IGPDH), EC 4.2.1.19
   D-erythro-1-(Imidazol-4-yl)glycerol 3-phosphate => H2O + 3-(Imidazol-4-yl)-2-oxopropyl phosphate  (cytosol)

2. Histidinol-phosphate transaminase (HSTPT), EC 2.6.1.9
   L-Glutamate + 3-(Imidazol-4-yl)-2-oxopropyl phosphate => 2-Oxoglutarate + L-Histidinol phosphate  (cytosol)
   Genes: k79_66_60 or k79_69_19

3. Histidinol-phosphatase (HISTP), EC 3.1.3.15
   H2O + L-Histidinol phosphate => L-Histidinol + Phosphate  (cytosol)
   Genes: k79_89_230

4. Histidinol dehydrogenase, cytosol (HDH), EC 1.1.1.23
   H2O + L-Histidinol + 2 NAD+ => 3 H+ + L-Histidine + 2 NADH  (cytosol)

5. Histidase r (HISDr), EC 4.3.1.3
   L-Histidine => Ammonium + Urocanate  (cytosol)

6. Urocanase (URCN), EC 4.2.1.49
   H2O + Urocanate => 4-Imidazolone-5-propanoate  (cytosol)

7. Phosphoribosylpyrophosphate synthetase (PRPPS), EC 2.7.6.1
   ATP + Alpha-D-Ribose 5-phosphate <=> AMP + H+ + 5-Phospho-alpha-D-ribose 1-diphosphate  (cytosol)
   Genes: k79_87_17

8. ATP phosphoribosyltransferase (ATPPRT), EC 2.4.2.17
   ATP + 5-Phospho-alpha-D-ribose 1-diphosphate => Diphosphate + 1-(5-Phosphoribosyl)-ATP  (cytosol)

9. Phosphoribosyl-ATP pyrophosphatase (PRATPP), EC 3.6.1.31
   H2O + 1-(5-Phosphoribosyl)-ATP => H+ + Diphosphate + 1-(5-Phosphoribosyl)-AMP  (cytosol)
   Genes: k79_88_17

10. Phosphoribosyl-AMP cyclohydrolase (PRAMPC), EC 3.5.4.19
   H2O + 1-(5-Phosphoribosyl)-AMP => 1-(5-Phosphoribosyl)-5-[(5-phosphoribosylamino)methylideneamino]imidazole-4-carboxamide  (cytosol)

11. 1-(5-phosphoribosyl)-5-[(5-phosphoribosylamino)methylideneamino)imidazole-4-carboxamide isomerase (PRMICI), EC 5.3.1.16
   1-(5-Phosphoribosyl)-5-[(5-phosphoribosylamino)methylideneamino]imidazole-4-carboxamide <=> 5-[(5-phospho-1-deoxyribulos-1-ylamino)methylideneamino]-1-(5-phosphoribosyl)imidazole-4-carboxamide  (cytosol)

Genes: k79_89_230, k79_66_60, k79_69_19, k79_88_17, k79_87_17